Model Exported from COBRA Toolbox (hongzhonglu/yeast_GEM_multi_omics_analysis): Nicotinate and nicotinamide metabolism
Organism: Saccharomyces cerevisiae S288C
9 reactions and 13 genes.

1. NAD nucleosidase nuclear (r_0767)
   H2O + NAD -> ADP-ribose + H+ + nicotinamide  (cytoplasm)
   Genes: SIR2 or HST4 or HST1 or HST3 or HST2

2. NADH kinase (r_0771)
   ATP + NADH -> ADP + H+ + NADPH  (cytoplasm)
   Genes: YEF1 or UTR1

3. NAPRtase (r_0775)
   ATP + H+ + nicotinate + PRPP -> ADP + diphosphate + nicotinic acid D-ribonucleotide + phosphate  (cytoplasm)
   Genes: NPT1

4. nicotinamidase (r_0781)
   H2O + nicotinamide -> ammonium + nicotinate  (cytoplasm)
   Genes: PNC1

5. NAPRtase (r_0774)
   ATP + H+ + nicotinate + PRPP -> ADP + diphosphate + nicotinic acid D-ribonucleotide + phosphate  (cytoplasm)
   Genes: NPT1

6. nicotinate-nucleotide adenylyltransferase (r_0785)
   ATP + H+ + nicotinic acid D-ribonucleotide -> deamido-NAD(+) + diphosphate  (cytoplasm)
   Genes: NMA2 or NMA1

7. NAD synthase (r_0768)
   ATP + deamido-NAD(+) + H2O + L-glutamine -> AMP + diphosphate + H+ + L-glutamate + NAD  (cytoplasm)
   Genes: QNS1

8. nicotinate-nucleotide diphosphorylase (carboxylating) (r_0786)
   2 H+ + PRPP + quinolinate -> carbon dioxide + diphosphate + nicotinic acid D-ribonucleotide  (cytoplasm)
   Genes: BNA6

9. nicotinate-nucleotide diphosphorylase (carboxylating) (r_0787)
   2 H+ + PRPP + quinolinate -> carbon dioxide + diphosphate + nicotinic acid D-ribonucleotide  (cytoplasm)
   Genes: BNA6